pcSecPichia (edkerk/pcSecYeastSpecies): Reactions with no subsystem (part 28 of 128)
Organism: Komagataella phaffii GS115
18061 reactions and 849 genes.

4716. PAS chr1-4 0080 M8 GLNG Golgi N linked glycosylation II sec Mnn2pB complex (PAS_chr1-4_0080_GLNG_Golgi_N_linked_glycosylation_II_sec_Mnn2pB_complex)
   0.2 GDP-D-mannose + PAS_chr1-4_0080_M8_GNG_G3 → 0.2 GDP + PAS_chr1-4_0080_M8_GNG_G4  (Golgi)

4717. PAS chr1-4 0080 M8 GLNG Golgi N linked glycosylation II sec Mnn2pC complex (PAS_chr1-4_0080_GLNG_Golgi_N_linked_glycosylation_II_sec_Mnn2pC_complex)
   0.2 GDP-D-mannose + PAS_chr1-4_0080_M8_GNG_G3 → 0.2 GDP + PAS_chr1-4_0080_M8_GNG_G4  (Golgi)

4718. PAS_chr1-4_0080_M8_GNG_G4_mature_GLER3_final demand (PAS_chr1-4_0080_GLER3_Final_demand)
   PAS_chr1-4_0080_mature → PAS_chr1-4_0080_folding  (endoplasmic reticulum)

4719. PAS_chr1-4_0090_degradation_misfolding_c
   PAS_chr1-4_0090_misfolding → PAS_chr1-4_0090_subunit  (cytoplasm)

4720. r_PAS_chr1-4_0090_subunit_degradation
   783 H2O + 783 ATP + PAS_chr1-4_0090_subunit → 783 H+ + 783 Phosphate + 11 L-Glutamine + 34 L-Glutamate + 783 ADP + 22 L-Methionine + 41 L-Serine + 47 L-Alanine + 19 L-Aspartate + 38 Glycine + 25 L-Asparagine + 21 L-Arginine + 10 L-Tryptophan + 35 L-Phenylalanine + 26 L-Lysine + 32 L-Tyrosine + 32 L-Threonine + 12 L-Cysteine + 70 L-Leucine + 4 L-Histidine + 40 L-Valine + 42 L-Proline + 43 L-Isoleucine  (cytoplasm)

4721. PAS chr1-4 0090 OG M1 M8 GLNG Golgi N linked glycosylation I sec Och1p complex (PAS_chr1-4_0090_GLNG_Golgi_N_linked_glycosylation_I_sec_Och1p_complex)
   GDP-D-mannose + PAS_chr1-4_0090_OG_M1_M8 → GDP + PAS_chr1-4_0090_OG_M1_M8_GNG_G1  (Golgi)

4722. PAS chr1-4 0090 OG M1 M8 GLNG Golgi N linked glycosylation II sec MPOLI complex (PAS_chr1-4_0090_GLNG_Golgi_N_linked_glycosylation_II_sec_MPOLI_complex)
   1.8 GDP-D-mannose + PAS_chr1-4_0090_OG_M1_M8_GNG_G1 → 1.8 GDP + PAS_chr1-4_0090_OG_M1_M8_GNG_G2  (Golgi)

4723. PAS chr1-4 0090 OG M1 M8 GLNG Golgi N linked glycosylation III sec MPoLII complex (PAS_chr1-4_0090_GLNG_Golgi_N_linked_glycosylation_III_sec_MPoLII_complex)
   6 GDP-D-mannose + PAS_chr1-4_0090_OG_M1_M8_GNG_G2 → 6 GDP + PAS_chr1-4_0090_OG_M1_M8_GNG_G3  (Golgi)

4724. PAS chr1-4 0090 OG M1 M8 GLNG Golgi N linked glycosylation II sec Mnn2pA complex (PAS_chr1-4_0090_GLNG_Golgi_N_linked_glycosylation_II_sec_Mnn2pA_complex)
   0.2 GDP-D-mannose + PAS_chr1-4_0090_OG_M1_M8_GNG_G3 → 0.2 GDP + PAS_chr1-4_0090_OG_M1_M8_GNG_G4  (Golgi)

4725. PAS chr1-4 0090 OG M1 M8 GNG G4 GLOG Golgi O linked manosylation I sec KTR complex (PAS_chr1-4_0090_GLOG_Golgi_O_linked_manosylation_I_sec_KTR_complex)
   4 GDP-D-mannose + PAS_chr1-4_0090_OG_M1_M8_GNG_G4 → 4 GDP + PAS_chr1-4_0090_OG_M1_M8_GNG_G4_GOG_G1  (Golgi)

4726. PAS_chr1-4_0090_OG_M1_M8_GNG_G4_GOG_G1 Mature (PAS_chr1-4_0090_Mature)
   PAS_chr1-4_0090_OG_M1_M8_GNG_G4_GOG_G1 → PAS_chr1-4_0090_OG_M1_M8_GNG_G4_GOG_G1_mature  (Golgi)

4727. PAS chr1-4 0090 OG M1 M8 GLNG Golgi N linked glycosylation II sec Mnn2pB complex (PAS_chr1-4_0090_GLNG_Golgi_N_linked_glycosylation_II_sec_Mnn2pB_complex)
   0.2 GDP-D-mannose + PAS_chr1-4_0090_OG_M1_M8_GNG_G3 → 0.2 GDP + PAS_chr1-4_0090_OG_M1_M8_GNG_G4  (Golgi)

4728. PAS chr1-4 0090 OG M1 M8 GLNG Golgi N linked glycosylation II sec Mnn2pC complex (PAS_chr1-4_0090_GLNG_Golgi_N_linked_glycosylation_II_sec_Mnn2pC_complex)
   0.2 GDP-D-mannose + PAS_chr1-4_0090_OG_M1_M8_GNG_G3 → 0.2 GDP + PAS_chr1-4_0090_OG_M1_M8_GNG_G4  (Golgi)

4729. PAS_chr1-4_0093_degradation_misfolding_c
   PAS_chr1-4_0093_misfolding → PAS_chr1-4_0093_subunit  (cytoplasm)

4730. r_PAS_chr1-4_0093_subunit_degradation
   1129 H2O + 1129 ATP + PAS_chr1-4_0093_subunit → 1129 H+ + 1129 Phosphate + 29 L-Glutamine + 44 L-Glutamate + 1129 ADP + 19 L-Methionine + 68 L-Serine + 25 L-Alanine + 44 L-Aspartate + 42 Glycine + 59 L-Asparagine + 28 L-Arginine + 20 L-Tryptophan + 57 L-Phenylalanine + 59 L-Lysine + 34 L-Tyrosine + 42 L-Threonine + 7 L-Cysteine + 113 L-Leucine + 21 L-Histidine + 61 L-Valine + 23 L-Proline + 75 L-Isoleucine  (cytoplasm)

4731. PAS chr1-4 0093 M8 GLNG Golgi N linked glycosylation I sec Och1p complex (PAS_chr1-4_0093_GLNG_Golgi_N_linked_glycosylation_I_sec_Och1p_complex)
   3 GDP-D-mannose + PAS_chr1-4_0093_M8 → 3 GDP + PAS_chr1-4_0093_M8_GNG_G1  (Golgi)

4732. PAS chr1-4 0093 M8 GLNG Golgi N linked glycosylation II sec MPOLI complex (PAS_chr1-4_0093_GLNG_Golgi_N_linked_glycosylation_II_sec_MPOLI_complex)
   5.4 GDP-D-mannose + PAS_chr1-4_0093_M8_GNG_G1 → 5.4 GDP + PAS_chr1-4_0093_M8_GNG_G2  (Golgi)

4733. PAS chr1-4 0093 M8 GLNG Golgi N linked glycosylation III sec MPoLII complex (PAS_chr1-4_0093_GLNG_Golgi_N_linked_glycosylation_III_sec_MPoLII_complex)
   18 GDP-D-mannose + PAS_chr1-4_0093_M8_GNG_G2 → 18 GDP + PAS_chr1-4_0093_M8_GNG_G3  (Golgi)

4734. PAS chr1-4 0093 M8 GLNG Golgi N linked glycosylation II sec Mnn2pA complex (PAS_chr1-4_0093_GLNG_Golgi_N_linked_glycosylation_II_sec_Mnn2pA_complex)
   0.6 GDP-D-mannose + PAS_chr1-4_0093_M8_GNG_G3 → 0.6 GDP + PAS_chr1-4_0093_M8_GNG_G4  (Golgi)

4735. PAS_chr1-4_0093_M8_GNG_G4 Mature (PAS_chr1-4_0093_Mature)
   PAS_chr1-4_0093_M8_GNG_G4 → PAS_chr1-4_0093_M8_GNG_G4_mature  (Golgi)

4736. PAS chr1-4 0093 M8 GLNG Golgi N linked glycosylation II sec Mnn2pB complex (PAS_chr1-4_0093_GLNG_Golgi_N_linked_glycosylation_II_sec_Mnn2pB_complex)
   0.6 GDP-D-mannose + PAS_chr1-4_0093_M8_GNG_G3 → 0.6 GDP + PAS_chr1-4_0093_M8_GNG_G4  (Golgi)

4737. PAS chr1-4 0093 M8 GLNG Golgi N linked glycosylation II sec Mnn2pC complex (PAS_chr1-4_0093_GLNG_Golgi_N_linked_glycosylation_II_sec_Mnn2pC_complex)
   0.6 GDP-D-mannose + PAS_chr1-4_0093_M8_GNG_G3 → 0.6 GDP + PAS_chr1-4_0093_M8_GNG_G4  (Golgi)

4738. PAS_chr1-4_0104 folding into m (PAS_chr1-4_0104_folding_m)
   PAS_chr1-4_0104_peptide → PAS_chr1-4_0104_folding  (mitochondrion)

4739. PAS_chr1-4_0104 Misfolding (PAS_chr1-4_0104_misfold_m)
   PAS_chr1-4_0104_folding → PAS_chr1-4_0104_misfolding  (mitochondrion)

4740. PAS_chr1-4_0104 Misfolding (PAS_chr1-4_0104_degradation_misfolding_m)
   PAS_chr1-4_0104_misfolding → PAS_chr1-4_0104_subunit  (mitochondrion)

4741. PAS_chr1-4_0124 folding into m (PAS_chr1-4_0124_folding_m)
   PAS_chr1-4_0124_peptide → PAS_chr1-4_0124_folding  (mitochondrion)

4742. PAS_chr1-4_0124 Misfolding (PAS_chr1-4_0124_misfold_m)
   PAS_chr1-4_0124_folding → PAS_chr1-4_0124_misfolding  (mitochondrion)

4743. PAS_chr1-4_0124 Misfolding (PAS_chr1-4_0124_degradation_misfolding_m)
   PAS_chr1-4_0124_misfolding → PAS_chr1-4_0124_subunit  (mitochondrion)

4744. PAS_chr1-4_0149_degradation_misfolding_c
   PAS_chr1-4_0149_misfolding → PAS_chr1-4_0149_subunit  (cytoplasm)

4745. r_PAS_chr1-4_0149_subunit_degradation
   413 H2O + 413 ATP + PAS_chr1-4_0149_subunit → 413 H+ + 413 Phosphate + 12 L-Glutamine + 20 L-Glutamate + 413 ADP + 6 L-Methionine + 37 L-Serine + 19 L-Alanine + 13 L-Aspartate + 22 Glycine + 8 L-Asparagine + 10 L-Arginine + 19 L-Phenylalanine + 24 L-Lysine + 16 L-Tyrosine + 14 L-Threonine + 7 L-Cysteine + 22 L-Leucine + 4 L-Histidine + 23 L-Valine + 13 L-Proline + 30 L-Isoleucine  (cytoplasm)

4746. PAS chr1-4 0149 OG M1 GLOG Golgi O linked manosylation I sec KTR complex (PAS_chr1-4_0149_GLOG_Golgi_O_linked_manosylation_I_sec_KTR_complex)
   8 GDP-D-mannose + PAS_chr1-4_0149_OG_M1 → 8 GDP + PAS_chr1-4_0149_OG_M1_GOG_G1  (Golgi)

4747. PAS_chr1-4_0149_OG_M1_GOG_G1 Mature (PAS_chr1-4_0149_Mature)
   PAS_chr1-4_0149_OG_M1_GOG_G1 → PAS_chr1-4_0149_OG_M1_GOG_G1_mature  (Golgi)

4748. PAS chr1-4 0187 ERAD misfold sec Kar2p complex (PAS_chr1-4_0187_misfold_ERAD_sec_Kar2p_complex)
   4 ATP + 4 H2O + PAS_chr1-4_0187 → 4 ADP + 4 Phosphate + 4 H+ + PAS_chr1-4_0187_misf  (endoplasmic reticulum)

4749. PAS_chr1-4_0187_ERAD2B
   PAS_chr1-4_0187_misf → PAS_chr1-4_0187_misf_G1  (endoplasmic reticulum)

4750. PAS_chr1-4_0187_ER no real function3 (PAS_chr1-4_0187_ERAD3B)
   PAS_chr1-4_0187_misf_G1 → PAS_chr1-4_0187_misf_G2  (endoplasmic reticulum)

4751. PAS_chr1-4_0187_ER no real function4 (PAS_chr1-4_0187_ERAD4B)
   PAS_chr1-4_0187_misf_G2 → PAS_chr1-4_0187_misf_G3  (endoplasmic reticulum)

4752. PAS chr1-4 0187 GPImisfoldII (PAS_chr1-4_0187_ERAD5B)
   PAS_chr1-4_0187_misf_G3 → PAS_chr1-4_0187_misf_G4  (endoplasmic reticulum)

4753. PAS chr1-4 0187 sec Ubc6p Ubc7p Hrd1p Hrd3p Der1p complex (PAS_chr1-4_0187_ERADM_sec_Ubc6p_Ubc7p_Hrd1p_Hrd3p_Der1p_complex)
   PAS_chr1-4_0187_misf_G4 → PAS_chr1-4_0187_misf_G5  (endoplasmic reticulum)

4754. PAS_chr1-4_0187_ERADM2_sec_Ubc6p_Ubc7p_Doa10p_complex
   PAS_chr1-4_0187_misf_G4 → PAS_chr1-4_0187_misf_G5  (endoplasmic reticulum)

4755. PAS_chr1-4_0187_cycle_accumulation
   PAS_chr1-4_0187_misf → PAS_chr1-4_0187_misf2  (endoplasmic reticulum)

4756. PAS chr1-4 0187 cycle accumulation sec acc kar2p complex (PAS_chr1-4_0187_cycle_accumulation_sec_acc_Kar2p_complex)
   40 ATP + 40 H2O + PAS_chr1-4_0187_misf2 → 40 ADP + 40 Phosphate + 40 H+ + PAS_chr1-4_0187_misfolding_acc  (endoplasmic reticulum)

4757. PAS chr1-4 0187 ERAD sec Dsk2p Rad23p Uba1p complex (PAS_chr1-4_0187_ERAD7C_sec_Dsk2p_Rad23p_Uba1p_complex)
   PAS_chr1-4_0187_misf_G6 → PAS_chr1-4_0187_misfolding  (cytoplasm)

4758. PAS_chr1-4_0187_degradation_misfolding_c
   PAS_chr1-4_0187_misfolding → PAS_chr1-4_0187_subunit  (cytoplasm)

4759. r_PAS_chr1-4_0187_subunit_degradation
   195 H2O + 195 ATP + PAS_chr1-4_0187_subunit → 195 H+ + 195 Phosphate + 2 L-Glutamine + 6 L-Glutamate + 195 ADP + 4 L-Methionine + 7 L-Serine + 5 L-Alanine + 11 L-Aspartate + 11 Glycine + 8 L-Asparagine + 8 L-Arginine + 2 L-Tryptophan + 3 L-Phenylalanine + 13 L-Lysine + 7 L-Tyrosine + 9 L-Threonine + 22 L-Leucine + 3 L-Histidine + 17 L-Valine + 6 L-Proline + 7 L-Isoleucine  (cytoplasm)

4760. PAS_chr1-4_0187_COPII_TransM_ERGL1B_sec_Sec12p_Sar1p_Sec23p_Sec24p_Bet1p_Bos1p_complex Pre budding complex forming for soluble proteins (PAS_chr1-4_0187_COPII_TransM_ERGL1B_sec_Sec12p_Sar1p_Sec23p_Sec24p_Bet1p_Bos1p_complex)
   H2O + GTP + PAS_chr1-4_0187 → Phosphate + H+ + GDP + PAS_chr1-4_0187_COP_coated  (endoplasmic reticulum)

4761. PAS_chr1-4_0187_COPII_TransM_ERGL1B_sec_Sec12p_Sar1p_Shl23p_Lst1p_Bet1p_Bos1p_complex Pre budding complex forming for soluble proteins (PAS_chr1-4_0187_COPII_TransM_ERGL1B_sec_Sec12p_Sar1p_Shl23p_Lst1p_Bet1p_Bos1p_complex)
   H2O + GTP + PAS_chr1-4_0187 → Phosphate + H+ + GDP + PAS_chr1-4_0187_COP_coated  (endoplasmic reticulum)

4762. PAS_chr1-4_0187 Mature (PAS_chr1-4_0187_Mature)
   PAS_chr1-4_0187 → PAS_chr1-4_0187_mature  (Golgi)

4763. PAS_chr1-4_0194_degradation_misfolding_c
   PAS_chr1-4_0194_misfolding → PAS_chr1-4_0194_subunit  (cytoplasm)

4764. r_PAS_chr1-4_0194_subunit_degradation
   750 H2O + 750 ATP + PAS_chr1-4_0194_subunit → 750 H+ + 750 Phosphate + 16 L-Glutamine + 25 L-Glutamate + 750 ADP + 17 L-Methionine + 46 L-Serine + 48 L-Alanine + 18 L-Aspartate + 50 Glycine + 16 L-Asparagine + 21 L-Arginine + 10 L-Tryptophan + 44 L-Phenylalanine + 17 L-Lysine + 27 L-Tyrosine + 27 L-Threonine + 10 L-Cysteine + 60 L-Leucine + 8 L-Histidine + 35 L-Valine + 34 L-Proline + 49 L-Isoleucine  (cytoplasm)

4765. PAS chr1-4 0194 M8 GLNG Golgi N linked glycosylation I sec Och1p complex (PAS_chr1-4_0194_GLNG_Golgi_N_linked_glycosylation_I_sec_Och1p_complex)
   GDP-D-mannose + PAS_chr1-4_0194_M8 → GDP + PAS_chr1-4_0194_M8_GNG_G1  (Golgi)

4766. PAS chr1-4 0194 M8 GLNG Golgi N linked glycosylation II sec MPOLI complex (PAS_chr1-4_0194_GLNG_Golgi_N_linked_glycosylation_II_sec_MPOLI_complex)
   1.8 GDP-D-mannose + PAS_chr1-4_0194_M8_GNG_G1 → 1.8 GDP + PAS_chr1-4_0194_M8_GNG_G2  (Golgi)

4767. PAS chr1-4 0194 M8 GLNG Golgi N linked glycosylation III sec MPoLII complex (PAS_chr1-4_0194_GLNG_Golgi_N_linked_glycosylation_III_sec_MPoLII_complex)
   6 GDP-D-mannose + PAS_chr1-4_0194_M8_GNG_G2 → 6 GDP + PAS_chr1-4_0194_M8_GNG_G3  (Golgi)

4768. PAS chr1-4 0194 M8 GLNG Golgi N linked glycosylation II sec Mnn2pA complex (PAS_chr1-4_0194_GLNG_Golgi_N_linked_glycosylation_II_sec_Mnn2pA_complex)
   0.2 GDP-D-mannose + PAS_chr1-4_0194_M8_GNG_G3 → 0.2 GDP + PAS_chr1-4_0194_M8_GNG_G4  (Golgi)

4769. PAS_chr1-4_0194_M8_GNG_G4 Mature (PAS_chr1-4_0194_Mature)
   PAS_chr1-4_0194_M8_GNG_G4 → PAS_chr1-4_0194_M8_GNG_G4_mature  (Golgi)

4770. PAS chr1-4 0194 M8 GLNG Golgi N linked glycosylation II sec Mnn2pB complex (PAS_chr1-4_0194_GLNG_Golgi_N_linked_glycosylation_II_sec_Mnn2pB_complex)
   0.2 GDP-D-mannose + PAS_chr1-4_0194_M8_GNG_G3 → 0.2 GDP + PAS_chr1-4_0194_M8_GNG_G4  (Golgi)

4771. PAS chr1-4 0194 M8 GLNG Golgi N linked glycosylation II sec Mnn2pC complex (PAS_chr1-4_0194_GLNG_Golgi_N_linked_glycosylation_II_sec_Mnn2pC_complex)
   0.2 GDP-D-mannose + PAS_chr1-4_0194_M8_GNG_G3 → 0.2 GDP + PAS_chr1-4_0194_M8_GNG_G4  (Golgi)

4772. PAS_chr1-4_0207 folding into m (PAS_chr1-4_0207_folding_m)
   PAS_chr1-4_0207_peptide → PAS_chr1-4_0207_folding  (mitochondrion)

4773. PAS_chr1-4_0207 Misfolding (PAS_chr1-4_0207_misfold_m)
   PAS_chr1-4_0207_folding → PAS_chr1-4_0207_misfolding  (mitochondrion)

4774. PAS_chr1-4_0207 Misfolding (PAS_chr1-4_0207_degradation_misfolding_m)
   PAS_chr1-4_0207_misfolding → PAS_chr1-4_0207_subunit  (mitochondrion)

4775. PAS_chr1-4_0212 folding into n (PAS_chr1-4_0212_folding_n)
   PAS_chr1-4_0212_peptide → PAS_chr1-4_0212_folding  (nucleus)

4776. PAS_chr1-4_0212 Misfolding (PAS_chr1-4_0212_misfold_n)
   PAS_chr1-4_0212_folding → PAS_chr1-4_0212_misfolding  (nucleus)

4777. PAS_chr1-4_0212 Misfolding (PAS_chr1-4_0212_degradation_misfolding_n)
   PAS_chr1-4_0212_misfolding → PAS_chr1-4_0212_subunit  (nucleus)

4778. PAS_chr1-4_0215 folding into m (PAS_chr1-4_0215_folding_m)
   PAS_chr1-4_0215_peptide → PAS_chr1-4_0215_folding  (mitochondrion)

4779. PAS_chr1-4_0215 Misfolding (PAS_chr1-4_0215_misfold_m)
   PAS_chr1-4_0215_folding → PAS_chr1-4_0215_misfolding  (mitochondrion)

4780. PAS_chr1-4_0215 Misfolding (PAS_chr1-4_0215_degradation_misfolding_m)
   PAS_chr1-4_0215_misfolding → PAS_chr1-4_0215_subunit  (mitochondrion)

4781. PAS_chr1-4_0233_degradation_misfolding_c
   PAS_chr1-4_0233_misfolding → PAS_chr1-4_0233_subunit  (cytoplasm)

4782. r_PAS_chr1-4_0233_subunit_degradation
   1402 H2O + 1402 ATP + PAS_chr1-4_0233_subunit → 1402 H+ + 1402 Phosphate + 48 L-Glutamine + 56 L-Glutamate + 1402 ADP + 28 L-Methionine + 93 L-Serine + 58 L-Alanine + 62 L-Aspartate + 55 Glycine + 45 L-Asparagine + 49 L-Arginine + 12 L-Tryptophan + 49 L-Phenylalanine + 57 L-Lysine + 35 L-Tyrosine + 72 L-Threonine + 19 L-Cysteine + 123 L-Leucine + 22 L-Histidine + 81 L-Valine + 32 L-Proline + 84 L-Isoleucine  (cytoplasm)

4783. PAS chr1-4 0233 M8 GLNG Golgi N linked glycosylation I sec Och1p complex (PAS_chr1-4_0233_GLNG_Golgi_N_linked_glycosylation_I_sec_Och1p_complex)
   2 GDP-D-mannose + PAS_chr1-4_0233_M8 → 2 GDP + PAS_chr1-4_0233_M8_GNG_G1  (Golgi)

4784. PAS chr1-4 0233 M8 GLNG Golgi N linked glycosylation II sec MPOLI complex (PAS_chr1-4_0233_GLNG_Golgi_N_linked_glycosylation_II_sec_MPOLI_complex)
   3.6 GDP-D-mannose + PAS_chr1-4_0233_M8_GNG_G1 → 3.6 GDP + PAS_chr1-4_0233_M8_GNG_G2  (Golgi)

4785. PAS chr1-4 0233 M8 GLNG Golgi N linked glycosylation III sec MPoLII complex (PAS_chr1-4_0233_GLNG_Golgi_N_linked_glycosylation_III_sec_MPoLII_complex)
   12 GDP-D-mannose + PAS_chr1-4_0233_M8_GNG_G2 → 12 GDP + PAS_chr1-4_0233_M8_GNG_G3  (Golgi)

4786. PAS chr1-4 0233 M8 GLNG Golgi N linked glycosylation II sec Mnn2pA complex (PAS_chr1-4_0233_GLNG_Golgi_N_linked_glycosylation_II_sec_Mnn2pA_complex)
   0.4 GDP-D-mannose + PAS_chr1-4_0233_M8_GNG_G3 → 0.4 GDP + PAS_chr1-4_0233_M8_GNG_G4  (Golgi)

4787. PAS_chr1-4_0233_M8_GNG_G4 Mature (PAS_chr1-4_0233_Mature)
   PAS_chr1-4_0233_M8_GNG_G4 → PAS_chr1-4_0233_M8_GNG_G4_mature  (Golgi)

4788. PAS chr1-4 0233 M8 GLNG Golgi N linked glycosylation II sec Mnn2pB complex (PAS_chr1-4_0233_GLNG_Golgi_N_linked_glycosylation_II_sec_Mnn2pB_complex)
   0.4 GDP-D-mannose + PAS_chr1-4_0233_M8_GNG_G3 → 0.4 GDP + PAS_chr1-4_0233_M8_GNG_G4  (Golgi)

4789. PAS chr1-4 0233 M8 GLNG Golgi N linked glycosylation II sec Mnn2pC complex (PAS_chr1-4_0233_GLNG_Golgi_N_linked_glycosylation_II_sec_Mnn2pC_complex)
   0.4 GDP-D-mannose + PAS_chr1-4_0233_M8_GNG_G3 → 0.4 GDP + PAS_chr1-4_0233_M8_GNG_G4  (Golgi)

4790. PAS_chr1-4_0243 folding into m (PAS_chr1-4_0243_folding_m)
   PAS_chr1-4_0243_peptide → PAS_chr1-4_0243_folding  (mitochondrion)

4791. PAS_chr1-4_0243 Misfolding (PAS_chr1-4_0243_misfold_m)
   PAS_chr1-4_0243_folding → PAS_chr1-4_0243_misfolding  (mitochondrion)

4792. PAS_chr1-4_0243 Misfolding (PAS_chr1-4_0243_degradation_misfolding_m)
   PAS_chr1-4_0243_misfolding → PAS_chr1-4_0243_subunit  (mitochondrion)

4793. PAS_chr1-4_0247 folding into n (PAS_chr1-4_0247_folding_n)
   PAS_chr1-4_0247_peptide → PAS_chr1-4_0247_folding  (nucleus)

4794. PAS_chr1-4_0247 Misfolding (PAS_chr1-4_0247_misfold_n)
   PAS_chr1-4_0247_folding → PAS_chr1-4_0247_misfolding  (nucleus)

4795. PAS_chr1-4_0247 Misfolding (PAS_chr1-4_0247_degradation_misfolding_n)
   PAS_chr1-4_0247_misfolding → PAS_chr1-4_0247_subunit  (nucleus)

4796. PAS_chr1-4_0254 folding into m (PAS_chr1-4_0254_folding_m)
   PAS_chr1-4_0254_peptide → PAS_chr1-4_0254_folding  (mitochondrion)

4797. PAS_chr1-4_0254 Misfolding (PAS_chr1-4_0254_misfold_m)
   PAS_chr1-4_0254_folding → PAS_chr1-4_0254_misfolding  (mitochondrion)

4798. PAS_chr1-4_0254 Misfolding (PAS_chr1-4_0254_degradation_misfolding_m)
   PAS_chr1-4_0254_misfolding → PAS_chr1-4_0254_subunit  (mitochondrion)

4799. PAS_chr1-4_0274_degradation_misfolding_c
   PAS_chr1-4_0274_misfolding → PAS_chr1-4_0274_subunit  (cytoplasm)

4800. r_PAS_chr1-4_0274_subunit_degradation
   167 H2O + 167 ATP + PAS_chr1-4_0274_subunit → 167 H+ + 167 Phosphate + 5 L-Glutamine + 9 L-Glutamate + 167 ADP + 4 L-Methionine + 9 L-Serine + 7 L-Alanine + 9 L-Aspartate + 8 Glycine + 9 L-Asparagine + 17 L-Arginine + 3 L-Tryptophan + 2 L-Phenylalanine + 9 L-Lysine + 6 L-Tyrosine + 8 L-Threonine + 4 L-Leucine + 2 L-Histidine + 5 L-Valine + 6 L-Proline + 8 L-Isoleucine  (cytoplasm)

4801. PAS chr1-4 0274 OG M1 M8 GLNG Golgi N linked glycosylation I sec Och1p complex (PAS_chr1-4_0274_GLNG_Golgi_N_linked_glycosylation_I_sec_Och1p_complex)
   GDP-D-mannose + PAS_chr1-4_0274_OG_M1_M8 → GDP + PAS_chr1-4_0274_OG_M1_M8_GNG_G1  (Golgi)

4802. PAS chr1-4 0274 OG M1 M8 GLNG Golgi N linked glycosylation II sec MPOLI complex (PAS_chr1-4_0274_GLNG_Golgi_N_linked_glycosylation_II_sec_MPOLI_complex)
   1.8 GDP-D-mannose + PAS_chr1-4_0274_OG_M1_M8_GNG_G1 → 1.8 GDP + PAS_chr1-4_0274_OG_M1_M8_GNG_G2  (Golgi)

4803. PAS chr1-4 0274 OG M1 M8 GLNG Golgi N linked glycosylation III sec MPoLII complex (PAS_chr1-4_0274_GLNG_Golgi_N_linked_glycosylation_III_sec_MPoLII_complex)
   6 GDP-D-mannose + PAS_chr1-4_0274_OG_M1_M8_GNG_G2 → 6 GDP + PAS_chr1-4_0274_OG_M1_M8_GNG_G3  (Golgi)

4804. PAS chr1-4 0274 OG M1 M8 GLNG Golgi N linked glycosylation II sec Mnn2pA complex (PAS_chr1-4_0274_GLNG_Golgi_N_linked_glycosylation_II_sec_Mnn2pA_complex)
   0.2 GDP-D-mannose + PAS_chr1-4_0274_OG_M1_M8_GNG_G3 → 0.2 GDP + PAS_chr1-4_0274_OG_M1_M8_GNG_G4  (Golgi)

4805. PAS chr1-4 0274 OG M1 M8 GNG G4 GLOG Golgi O linked manosylation I sec KTR complex (PAS_chr1-4_0274_GLOG_Golgi_O_linked_manosylation_I_sec_KTR_complex)
   2 GDP-D-mannose + PAS_chr1-4_0274_OG_M1_M8_GNG_G4 → 2 GDP + PAS_chr1-4_0274_OG_M1_M8_GNG_G4_GOG_G1  (Golgi)

4806. PAS_chr1-4_0274_OG_M1_M8_GNG_G4_GOG_G1 Mature (PAS_chr1-4_0274_Mature)
   PAS_chr1-4_0274_OG_M1_M8_GNG_G4_GOG_G1 → PAS_chr1-4_0274_OG_M1_M8_GNG_G4_GOG_G1_mature  (Golgi)

4807. PAS chr1-4 0274 OG M1 M8 GLNG Golgi N linked glycosylation II sec Mnn2pB complex (PAS_chr1-4_0274_GLNG_Golgi_N_linked_glycosylation_II_sec_Mnn2pB_complex)
   0.2 GDP-D-mannose + PAS_chr1-4_0274_OG_M1_M8_GNG_G3 → 0.2 GDP + PAS_chr1-4_0274_OG_M1_M8_GNG_G4  (Golgi)

4808. PAS chr1-4 0274 OG M1 M8 GLNG Golgi N linked glycosylation II sec Mnn2pC complex (PAS_chr1-4_0274_GLNG_Golgi_N_linked_glycosylation_II_sec_Mnn2pC_complex)
   0.2 GDP-D-mannose + PAS_chr1-4_0274_OG_M1_M8_GNG_G3 → 0.2 GDP + PAS_chr1-4_0274_OG_M1_M8_GNG_G4  (Golgi)

4809. PAS_chr1-4_0287 folding into n (PAS_chr1-4_0287_folding_n)
   PAS_chr1-4_0287_peptide → PAS_chr1-4_0287_folding  (nucleus)

4810. PAS_chr1-4_0287 Misfolding (PAS_chr1-4_0287_misfold_n)
   PAS_chr1-4_0287_folding → PAS_chr1-4_0287_misfolding  (nucleus)

4811. PAS_chr1-4_0287 Misfolding (PAS_chr1-4_0287_degradation_misfolding_n)
   PAS_chr1-4_0287_misfolding → PAS_chr1-4_0287_subunit  (nucleus)

4812. PAS_chr1-4_0299 folding into m (PAS_chr1-4_0299_folding_m)
   PAS_chr1-4_0299_peptide → PAS_chr1-4_0299_folding  (mitochondrion)

4813. PAS_chr1-4_0299 Misfolding (PAS_chr1-4_0299_misfold_m)
   PAS_chr1-4_0299_folding → PAS_chr1-4_0299_misfolding  (mitochondrion)

4814. PAS_chr1-4_0299 Misfolding (PAS_chr1-4_0299_degradation_misfolding_m)
   PAS_chr1-4_0299_misfolding → PAS_chr1-4_0299_subunit  (mitochondrion)

4815. PAS_chr1-4_0304 folding into p (PAS_chr1-4_0304_folding_p)
   PAS_chr1-4_0304_peptide → PAS_chr1-4_0304_folding  (peroxisome)

4816. PAS_chr1-4_0304 Misfolding (PAS_chr1-4_0304_misfold_p)
   PAS_chr1-4_0304_folding → PAS_chr1-4_0304_misfolding  (peroxisome)

4817. PAS_chr1-4_0304 Misfolding (PAS_chr1-4_0304_degradation_misfolding_p)
   PAS_chr1-4_0304_misfolding → PAS_chr1-4_0304_subunit  (peroxisome)

4818. PAS_chr1-4_0313 folding into m (PAS_chr1-4_0313_folding_m)
   PAS_chr1-4_0313_peptide → PAS_chr1-4_0313_folding  (mitochondrion)

4819. PAS_chr1-4_0313 Misfolding (PAS_chr1-4_0313_misfold_m)
   PAS_chr1-4_0313_folding → PAS_chr1-4_0313_misfolding  (mitochondrion)

4820. PAS_chr1-4_0313 Misfolding (PAS_chr1-4_0313_degradation_misfolding_m)
   PAS_chr1-4_0313_misfolding → PAS_chr1-4_0313_subunit  (mitochondrion)

4821. PAS_chr1-4_0324 folding into n (PAS_chr1-4_0324_folding_n)
   PAS_chr1-4_0324_peptide → PAS_chr1-4_0324_folding  (nucleus)

4822. PAS_chr1-4_0324 Misfolding (PAS_chr1-4_0324_misfold_n)
   PAS_chr1-4_0324_folding → PAS_chr1-4_0324_misfolding  (nucleus)

4823. PAS_chr1-4_0324 Misfolding (PAS_chr1-4_0324_degradation_misfolding_n)
   PAS_chr1-4_0324_misfolding → PAS_chr1-4_0324_subunit  (nucleus)

4824. PAS chr1-4 0325 ERAD misfold sec Kar2p complex (PAS_chr1-4_0325_misfold_ERAD_sec_Kar2p_complex)
   23 ATP + 23 H2O + PAS_chr1-4_0325 → 23 ADP + 23 Phosphate + 23 H+ + PAS_chr1-4_0325_misf  (endoplasmic reticulum)

4825. PAS_chr1-4_0325_ERAD2B
   PAS_chr1-4_0325_misf → PAS_chr1-4_0325_misf_G1  (endoplasmic reticulum)

4826. PAS_chr1-4_0325_ER no real function3 (PAS_chr1-4_0325_ERAD3B)
   PAS_chr1-4_0325_misf_G1 → PAS_chr1-4_0325_misf_G2  (endoplasmic reticulum)

4827. PAS_chr1-4_0325_ER no real function4 (PAS_chr1-4_0325_ERAD4B)
   PAS_chr1-4_0325_misf_G2 → PAS_chr1-4_0325_misf_G3  (endoplasmic reticulum)

4828. PAS chr1-4 0325 GPImisfoldII (PAS_chr1-4_0325_ERAD5B)
   PAS_chr1-4_0325_misf_G3 → PAS_chr1-4_0325_misf_G4  (endoplasmic reticulum)

4829. PAS_chr1-4_0325_Survaliancecplx formation of misfoled protein_Yos9p_Hrd3p_Hrd1p_Usa1p_Der1p (PAS_chr1-4_0325_ERADL_sec_Ubc6p_Ubc7p_Yos9p_Hrd1p_Hrd3p_Der1p_Usa1p_complex)
   PAS_chr1-4_0325_misf_G4 → PAS_chr1-4_0325_misf_G5  (endoplasmic reticulum)

4830. PAS_chr1-4_0325_cycle_accumulation
   PAS_chr1-4_0325_misf → PAS_chr1-4_0325_misf2  (endoplasmic reticulum)

4831. PAS chr1-4 0325 cycle accumulation sec acc kar2p complex (PAS_chr1-4_0325_cycle_accumulation_sec_acc_Kar2p_complex)
   230 ATP + 230 H2O + PAS_chr1-4_0325_misf2 → 230 ADP + 230 Phosphate + 230 H+ + PAS_chr1-4_0325_misfolding_acc  (endoplasmic reticulum)

4832. PAS chr1-4 0325 ERAD sec Dsk2p Rad23p Uba1p complex (PAS_chr1-4_0325_ERAD7C_sec_Dsk2p_Rad23p_Uba1p_complex)
   PAS_chr1-4_0325_misf_G6 → PAS_chr1-4_0325_misfolding  (cytoplasm)

4833. PAS_chr1-4_0325_degradation_misfolding_c
   PAS_chr1-4_0325_misfolding → PAS_chr1-4_0325_subunit  (cytoplasm)

4834. r_PAS_chr1-4_0325_subunit_degradation
   1173 H2O + 1173 ATP + PAS_chr1-4_0325_subunit → 1173 H+ + 1173 Phosphate + 29 L-Glutamine + 49 L-Glutamate + 1173 ADP + 33 L-Methionine + 82 L-Serine + 65 L-Alanine + 54 L-Aspartate + 60 Glycine + 43 L-Asparagine + 34 L-Arginine + 5 L-Tryptophan + 37 L-Phenylalanine + 52 L-Lysine + 22 L-Tyrosine + 53 L-Threonine + 10 L-Cysteine + 87 L-Leucine + 13 L-Histidine + 70 L-Valine + 35 L-Proline + 71 L-Isoleucine  (cytoplasm)

4835. PAS_chr1-4_0325_COPII_TransM_ERGL1B_sec_Sec12p_Sar1p_Sec23p_Sec24p_Bet1p_Bos1p_complex Pre budding complex forming for soluble proteins (PAS_chr1-4_0325_COPII_TransM_ERGL1B_sec_Sec12p_Sar1p_Sec23p_Sec24p_Bet1p_Bos1p_complex)
   H2O + GTP + PAS_chr1-4_0325 → Phosphate + H+ + GDP + PAS_chr1-4_0325_COP_coated  (endoplasmic reticulum)

4836. PAS_chr1-4_0325_COPII_TransM_ERGL1B_sec_Sec12p_Sar1p_Shl23p_Lst1p_Bet1p_Bos1p_complex Pre budding complex forming for soluble proteins (PAS_chr1-4_0325_COPII_TransM_ERGL1B_sec_Sec12p_Sar1p_Shl23p_Lst1p_Bet1p_Bos1p_complex)
   H2O + GTP + PAS_chr1-4_0325 → Phosphate + H+ + GDP + PAS_chr1-4_0325_COP_coated  (endoplasmic reticulum)

4837. PAS_chr1-4_0325 Mature (PAS_chr1-4_0325_Mature)
   PAS_chr1-4_0325 → PAS_chr1-4_0325_mature  (Golgi)

4838. PAS_chr1-4_0359 folding into n (PAS_chr1-4_0359_folding_n)
   PAS_chr1-4_0359_peptide → PAS_chr1-4_0359_folding  (nucleus)

4839. PAS_chr1-4_0359 Misfolding (PAS_chr1-4_0359_misfold_n)
   PAS_chr1-4_0359_folding → PAS_chr1-4_0359_misfolding  (nucleus)

4840. PAS_chr1-4_0359 Misfolding (PAS_chr1-4_0359_degradation_misfolding_n)
   PAS_chr1-4_0359_misfolding → PAS_chr1-4_0359_subunit  (nucleus)

4841. PAS chr1-4 0367 ERAD misfold sec Kar2p complex (PAS_chr1-4_0367_misfold_ERAD_sec_Kar2p_complex)
   10 ATP + 10 H2O + PAS_chr1-4_0367 → 10 ADP + 10 Phosphate + 10 H+ + PAS_chr1-4_0367_misf  (endoplasmic reticulum)

4842. PAS_chr1-4_0367_ERAD2B
   PAS_chr1-4_0367_misf → PAS_chr1-4_0367_misf_G1  (endoplasmic reticulum)

4843. PAS_chr1-4_0367_ER no real function3 (PAS_chr1-4_0367_ERAD3B)
   PAS_chr1-4_0367_misf_G1 → PAS_chr1-4_0367_misf_G2  (endoplasmic reticulum)

4844. PAS_chr1-4_0367_ER no real function4 (PAS_chr1-4_0367_ERAD4B)
   PAS_chr1-4_0367_misf_G2 → PAS_chr1-4_0367_misf_G3  (endoplasmic reticulum)

4845. PAS chr1-4 0367 GPImisfoldII (PAS_chr1-4_0367_ERAD5B)
   PAS_chr1-4_0367_misf_G3 → PAS_chr1-4_0367_misf_G4  (endoplasmic reticulum)

4846. PAS chr1-4 0367 sec Ubc6p Ubc7p Hrd1p Hrd3p Der1p complex (PAS_chr1-4_0367_ERADM_sec_Ubc6p_Ubc7p_Hrd1p_Hrd3p_Der1p_complex)
   PAS_chr1-4_0367_misf_G4 → PAS_chr1-4_0367_misf_G5  (endoplasmic reticulum)

4847. PAS_chr1-4_0367_ERADM2_sec_Ubc6p_Ubc7p_Doa10p_complex
   PAS_chr1-4_0367_misf_G4 → PAS_chr1-4_0367_misf_G5  (endoplasmic reticulum)

4848. PAS_chr1-4_0367_cycle_accumulation
   PAS_chr1-4_0367_misf → PAS_chr1-4_0367_misf2  (endoplasmic reticulum)

4849. PAS chr1-4 0367 cycle accumulation sec acc kar2p complex (PAS_chr1-4_0367_cycle_accumulation_sec_acc_Kar2p_complex)
   100 ATP + 100 H2O + PAS_chr1-4_0367_misf2 → 100 ADP + 100 Phosphate + 100 H+ + PAS_chr1-4_0367_misfolding_acc  (endoplasmic reticulum)

4850. PAS chr1-4 0367 ERAD sec Dsk2p Rad23p Uba1p complex (PAS_chr1-4_0367_ERAD7C_sec_Dsk2p_Rad23p_Uba1p_complex)
   PAS_chr1-4_0367_misf_G6 → PAS_chr1-4_0367_misfolding  (cytoplasm)

4851. PAS_chr1-4_0367_degradation_misfolding_c
   PAS_chr1-4_0367_misfolding → PAS_chr1-4_0367_subunit  (cytoplasm)

4852. r_PAS_chr1-4_0367_subunit_degradation
   499 H2O + 499 ATP + PAS_chr1-4_0367_subunit → 499 H+ + 499 Phosphate + 10 L-Glutamine + 15 L-Glutamate + 499 ADP + 11 L-Methionine + 21 L-Serine + 21 L-Alanine + 20 L-Aspartate + 22 Glycine + 15 L-Asparagine + 15 L-Arginine + 11 L-Tryptophan + 25 L-Phenylalanine + 22 L-Lysine + 23 L-Tyrosine + 22 L-Threonine + 5 L-Cysteine + 44 L-Leucine + 19 L-Histidine + 22 L-Valine + 17 L-Proline + 25 L-Isoleucine  (cytoplasm)

4853. PAS_chr1-4_0367_COPII_TransM_ERGL1B_sec_Sec12p_Sar1p_Sec23p_Sec24p_Bet1p_Bos1p_complex Pre budding complex forming for soluble proteins (PAS_chr1-4_0367_COPII_TransM_ERGL1B_sec_Sec12p_Sar1p_Sec23p_Sec24p_Bet1p_Bos1p_complex)
   H2O + GTP + PAS_chr1-4_0367 → Phosphate + H+ + GDP + PAS_chr1-4_0367_COP_coated  (endoplasmic reticulum)

4854. PAS_chr1-4_0367_COPII_TransM_ERGL1B_sec_Sec12p_Sar1p_Shl23p_Lst1p_Bet1p_Bos1p_complex Pre budding complex forming for soluble proteins (PAS_chr1-4_0367_COPII_TransM_ERGL1B_sec_Sec12p_Sar1p_Shl23p_Lst1p_Bet1p_Bos1p_complex)
   H2O + GTP + PAS_chr1-4_0367 → Phosphate + H+ + GDP + PAS_chr1-4_0367_COP_coated  (endoplasmic reticulum)

4855. PAS_chr1-4_0367 Mature (PAS_chr1-4_0367_Mature)
   PAS_chr1-4_0367 → PAS_chr1-4_0367_mature  (Golgi)

4856. PAS_chr1-4_0371 folding into m (PAS_chr1-4_0371_folding_m)
   PAS_chr1-4_0371_peptide → PAS_chr1-4_0371_folding  (mitochondrion)

4857. PAS_chr1-4_0371 Misfolding (PAS_chr1-4_0371_misfold_m)
   PAS_chr1-4_0371_folding → PAS_chr1-4_0371_misfolding  (mitochondrion)

4858. PAS_chr1-4_0371 Misfolding (PAS_chr1-4_0371_degradation_misfolding_m)
   PAS_chr1-4_0371_misfolding → PAS_chr1-4_0371_subunit  (mitochondrion)

4859. PAS_chr1-4_0381_degradation_misfolding_c
   PAS_chr1-4_0381_misfolding → PAS_chr1-4_0381_subunit  (cytoplasm)

4860. r_PAS_chr1-4_0381_subunit_degradation
   1280 H2O + 1280 ATP + PAS_chr1-4_0381_subunit → 1280 H+ + 1280 Phosphate + 32 L-Glutamine + 36 L-Glutamate + 1280 ADP + 28 L-Methionine + 67 L-Serine + 51 L-Alanine + 43 L-Aspartate + 59 Glycine + 60 L-Asparagine + 30 L-Arginine + 18 L-Tryptophan + 63 L-Phenylalanine + 41 L-Lysine + 35 L-Tyrosine + 62 L-Threonine + 15 L-Cysteine + 128 L-Leucine + 24 L-Histidine + 58 L-Valine + 37 L-Proline + 99 L-Isoleucine  (cytoplasm)

4861. PAS chr1-4 0381 OG M1 M8 GLNG Golgi N linked glycosylation I sec Och1p complex (PAS_chr1-4_0381_GLNG_Golgi_N_linked_glycosylation_I_sec_Och1p_complex)
   2 GDP-D-mannose + PAS_chr1-4_0381_OG_M1_M8 → 2 GDP + PAS_chr1-4_0381_OG_M1_M8_GNG_G1  (Golgi)

4862. PAS chr1-4 0381 OG M1 M8 GLNG Golgi N linked glycosylation II sec MPOLI complex (PAS_chr1-4_0381_GLNG_Golgi_N_linked_glycosylation_II_sec_MPOLI_complex)
   3.6 GDP-D-mannose + PAS_chr1-4_0381_OG_M1_M8_GNG_G1 → 3.6 GDP + PAS_chr1-4_0381_OG_M1_M8_GNG_G2  (Golgi)

4863. PAS chr1-4 0381 OG M1 M8 GLNG Golgi N linked glycosylation III sec MPoLII complex (PAS_chr1-4_0381_GLNG_Golgi_N_linked_glycosylation_III_sec_MPoLII_complex)
   12 GDP-D-mannose + PAS_chr1-4_0381_OG_M1_M8_GNG_G2 → 12 GDP + PAS_chr1-4_0381_OG_M1_M8_GNG_G3  (Golgi)

4864. PAS chr1-4 0381 OG M1 M8 GLNG Golgi N linked glycosylation II sec Mnn2pA complex (PAS_chr1-4_0381_GLNG_Golgi_N_linked_glycosylation_II_sec_Mnn2pA_complex)
   0.4 GDP-D-mannose + PAS_chr1-4_0381_OG_M1_M8_GNG_G3 → 0.4 GDP + PAS_chr1-4_0381_OG_M1_M8_GNG_G4  (Golgi)

4865. PAS chr1-4 0381 OG M1 M8 GNG G4 GLOG Golgi O linked manosylation I sec KTR complex (PAS_chr1-4_0381_GLOG_Golgi_O_linked_manosylation_I_sec_KTR_complex)
   2 GDP-D-mannose + PAS_chr1-4_0381_OG_M1_M8_GNG_G4 → 2 GDP + PAS_chr1-4_0381_OG_M1_M8_GNG_G4_GOG_G1  (Golgi)

4866. PAS_chr1-4_0381_OG_M1_M8_GNG_G4_GOG_G1 Mature (PAS_chr1-4_0381_Mature)
   PAS_chr1-4_0381_OG_M1_M8_GNG_G4_GOG_G1 → PAS_chr1-4_0381_OG_M1_M8_GNG_G4_GOG_G1_mature  (Golgi)

4867. PAS chr1-4 0381 OG M1 M8 GLNG Golgi N linked glycosylation II sec Mnn2pB complex (PAS_chr1-4_0381_GLNG_Golgi_N_linked_glycosylation_II_sec_Mnn2pB_complex)
   0.4 GDP-D-mannose + PAS_chr1-4_0381_OG_M1_M8_GNG_G3 → 0.4 GDP + PAS_chr1-4_0381_OG_M1_M8_GNG_G4  (Golgi)

4868. PAS chr1-4 0381 OG M1 M8 GLNG Golgi N linked glycosylation II sec Mnn2pC complex (PAS_chr1-4_0381_GLNG_Golgi_N_linked_glycosylation_II_sec_Mnn2pC_complex)
   0.4 GDP-D-mannose + PAS_chr1-4_0381_OG_M1_M8_GNG_G3 → 0.4 GDP + PAS_chr1-4_0381_OG_M1_M8_GNG_G4  (Golgi)

4869. PAS_chr1-4_0394_degradation_misfolding_c
   PAS_chr1-4_0394_misfolding → PAS_chr1-4_0394_subunit  (cytoplasm)

4870. r_PAS_chr1-4_0394_subunit_degradation
   614 H2O + 614 ATP + PAS_chr1-4_0394_subunit → 614 H+ + 614 Phosphate + 11 L-Glutamine + 12 L-Glutamate + 614 ADP + 18 L-Methionine + 29 L-Serine + 50 L-Alanine + 21 L-Aspartate + 55 Glycine + 19 L-Asparagine + 11 L-Arginine + 16 L-Tryptophan + 33 L-Phenylalanine + 14 L-Lysine + 13 L-Tyrosine + 26 L-Threonine + 13 L-Cysteine + 48 L-Leucine + 6 L-Histidine + 41 L-Valine + 20 L-Proline + 18 L-Isoleucine  (cytoplasm)

4871. PAS chr1-4 0394 OG M1 M8 GLNG Golgi N linked glycosylation I sec Och1p complex (PAS_chr1-4_0394_GLNG_Golgi_N_linked_glycosylation_I_sec_Och1p_complex)
   GDP-D-mannose + PAS_chr1-4_0394_OG_M1_M8 → GDP + PAS_chr1-4_0394_OG_M1_M8_GNG_G1  (Golgi)

4872. PAS chr1-4 0394 OG M1 M8 GLNG Golgi N linked glycosylation II sec MPOLI complex (PAS_chr1-4_0394_GLNG_Golgi_N_linked_glycosylation_II_sec_MPOLI_complex)
   1.8 GDP-D-mannose + PAS_chr1-4_0394_OG_M1_M8_GNG_G1 → 1.8 GDP + PAS_chr1-4_0394_OG_M1_M8_GNG_G2  (Golgi)

4873. PAS chr1-4 0394 OG M1 M8 GLNG Golgi N linked glycosylation III sec MPoLII complex (PAS_chr1-4_0394_GLNG_Golgi_N_linked_glycosylation_III_sec_MPoLII_complex)
   6 GDP-D-mannose + PAS_chr1-4_0394_OG_M1_M8_GNG_G2 → 6 GDP + PAS_chr1-4_0394_OG_M1_M8_GNG_G3  (Golgi)

4874. PAS chr1-4 0394 OG M1 M8 GLNG Golgi N linked glycosylation II sec Mnn2pA complex (PAS_chr1-4_0394_GLNG_Golgi_N_linked_glycosylation_II_sec_Mnn2pA_complex)
   0.2 GDP-D-mannose + PAS_chr1-4_0394_OG_M1_M8_GNG_G3 → 0.2 GDP + PAS_chr1-4_0394_OG_M1_M8_GNG_G4  (Golgi)

4875. PAS chr1-4 0394 OG M1 M8 GNG G4 GLOG Golgi O linked manosylation I sec KTR complex (PAS_chr1-4_0394_GLOG_Golgi_O_linked_manosylation_I_sec_KTR_complex)
   4 GDP-D-mannose + PAS_chr1-4_0394_OG_M1_M8_GNG_G4 → 4 GDP + PAS_chr1-4_0394_OG_M1_M8_GNG_G4_GOG_G1  (Golgi)

4876. PAS_chr1-4_0394_OG_M1_M8_GNG_G4_GOG_G1 Mature (PAS_chr1-4_0394_Mature)
   PAS_chr1-4_0394_OG_M1_M8_GNG_G4_GOG_G1 → PAS_chr1-4_0394_OG_M1_M8_GNG_G4_GOG_G1_mature  (Golgi)

4877. PAS chr1-4 0394 OG M1 M8 GLNG Golgi N linked glycosylation II sec Mnn2pB complex (PAS_chr1-4_0394_GLNG_Golgi_N_linked_glycosylation_II_sec_Mnn2pB_complex)
   0.2 GDP-D-mannose + PAS_chr1-4_0394_OG_M1_M8_GNG_G3 → 0.2 GDP + PAS_chr1-4_0394_OG_M1_M8_GNG_G4  (Golgi)

4878. PAS chr1-4 0394 OG M1 M8 GLNG Golgi N linked glycosylation II sec Mnn2pC complex (PAS_chr1-4_0394_GLNG_Golgi_N_linked_glycosylation_II_sec_Mnn2pC_complex)
   0.2 GDP-D-mannose + PAS_chr1-4_0394_OG_M1_M8_GNG_G3 → 0.2 GDP + PAS_chr1-4_0394_OG_M1_M8_GNG_G4  (Golgi)

4879. PAS_chr1-4_0417_degradation_misfolding_c
   PAS_chr1-4_0417_misfolding → PAS_chr1-4_0417_subunit  (cytoplasm)

4880. r_PAS_chr1-4_0417_subunit_degradation
   713 H2O + 713 ATP + PAS_chr1-4_0417_subunit → 713 H+ + 713 Phosphate + 14 L-Glutamine + 33 L-Glutamate + 713 ADP + 11 L-Methionine + 39 L-Serine + 32 L-Alanine + 36 L-Aspartate + 30 Glycine + 22 L-Asparagine + 23 L-Arginine + 10 L-Tryptophan + 33 L-Phenylalanine + 48 L-Lysine + 22 L-Tyrosine + 26 L-Threonine + 3 L-Cysteine + 49 L-Leucine + 9 L-Histidine + 40 L-Valine + 25 L-Proline + 45 L-Isoleucine  (cytoplasm)

4881. PAS chr1-4 0417 M8 GLNG Golgi N linked glycosylation I sec Och1p complex (PAS_chr1-4_0417_GLNG_Golgi_N_linked_glycosylation_I_sec_Och1p_complex)
   GDP-D-mannose + PAS_chr1-4_0417_M8 → GDP + PAS_chr1-4_0417_M8_GNG_G1  (Golgi)

4882. PAS chr1-4 0417 M8 GLNG Golgi N linked glycosylation II sec MPOLI complex (PAS_chr1-4_0417_GLNG_Golgi_N_linked_glycosylation_II_sec_MPOLI_complex)
   1.8 GDP-D-mannose + PAS_chr1-4_0417_M8_GNG_G1 → 1.8 GDP + PAS_chr1-4_0417_M8_GNG_G2  (Golgi)

4883. PAS chr1-4 0417 M8 GLNG Golgi N linked glycosylation III sec MPoLII complex (PAS_chr1-4_0417_GLNG_Golgi_N_linked_glycosylation_III_sec_MPoLII_complex)
   6 GDP-D-mannose + PAS_chr1-4_0417_M8_GNG_G2 → 6 GDP + PAS_chr1-4_0417_M8_GNG_G3  (Golgi)

4884. PAS chr1-4 0417 M8 GLNG Golgi N linked glycosylation II sec Mnn2pA complex (PAS_chr1-4_0417_GLNG_Golgi_N_linked_glycosylation_II_sec_Mnn2pA_complex)
   0.2 GDP-D-mannose + PAS_chr1-4_0417_M8_GNG_G3 → 0.2 GDP + PAS_chr1-4_0417_M8_GNG_G4  (Golgi)

4885. PAS_chr1-4_0417_M8_GNG_G4 Mature (PAS_chr1-4_0417_Mature)
   PAS_chr1-4_0417_M8_GNG_G4 → PAS_chr1-4_0417_M8_GNG_G4_mature  (Golgi)

4886. PAS chr1-4 0417 M8 GLNG Golgi N linked glycosylation II sec Mnn2pB complex (PAS_chr1-4_0417_GLNG_Golgi_N_linked_glycosylation_II_sec_Mnn2pB_complex)
   0.2 GDP-D-mannose + PAS_chr1-4_0417_M8_GNG_G3 → 0.2 GDP + PAS_chr1-4_0417_M8_GNG_G4  (Golgi)

4887. PAS chr1-4 0417 M8 GLNG Golgi N linked glycosylation II sec Mnn2pC complex (PAS_chr1-4_0417_GLNG_Golgi_N_linked_glycosylation_II_sec_Mnn2pC_complex)
   0.2 GDP-D-mannose + PAS_chr1-4_0417_M8_GNG_G3 → 0.2 GDP + PAS_chr1-4_0417_M8_GNG_G4  (Golgi)

4888. PAS_chr1-4_0420 folding into m (PAS_chr1-4_0420_folding_m)
   PAS_chr1-4_0420_peptide → PAS_chr1-4_0420_folding  (mitochondrion)

4889. PAS_chr1-4_0420 Misfolding (PAS_chr1-4_0420_misfold_m)
   PAS_chr1-4_0420_folding → PAS_chr1-4_0420_misfolding  (mitochondrion)

4890. PAS_chr1-4_0420 Misfolding (PAS_chr1-4_0420_degradation_misfolding_m)
   PAS_chr1-4_0420_misfolding → PAS_chr1-4_0420_subunit  (mitochondrion)

4891. PAS_chr1-4_0421 folding into n (PAS_chr1-4_0421_folding_n)
   PAS_chr1-4_0421_peptide → PAS_chr1-4_0421_folding  (nucleus)

4892. PAS_chr1-4_0421 Misfolding (PAS_chr1-4_0421_misfold_n)
   PAS_chr1-4_0421_folding → PAS_chr1-4_0421_misfolding  (nucleus)

4893. PAS_chr1-4_0421 Misfolding (PAS_chr1-4_0421_degradation_misfolding_n)
   PAS_chr1-4_0421_misfolding → PAS_chr1-4_0421_subunit  (nucleus)

4894. PAS_chr1-4_0423 folding into m (PAS_chr1-4_0423_folding_m)
   PAS_chr1-4_0423_peptide → PAS_chr1-4_0423_folding  (mitochondrion)

4895. PAS_chr1-4_0423 Misfolding (PAS_chr1-4_0423_misfold_m)
   PAS_chr1-4_0423_folding → PAS_chr1-4_0423_misfolding  (mitochondrion)

4896. PAS_chr1-4_0423 Misfolding (PAS_chr1-4_0423_degradation_misfolding_m)
   PAS_chr1-4_0423_misfolding → PAS_chr1-4_0423_subunit  (mitochondrion)

4897. PAS_chr1-4_0425 folding into m (PAS_chr1-4_0425_folding_m)
   PAS_chr1-4_0425_peptide → PAS_chr1-4_0425_folding  (mitochondrion)

4898. PAS_chr1-4_0425 Misfolding (PAS_chr1-4_0425_misfold_m)
   PAS_chr1-4_0425_folding → PAS_chr1-4_0425_misfolding  (mitochondrion)

4899. PAS_chr1-4_0425 Misfolding (PAS_chr1-4_0425_degradation_misfolding_m)
   PAS_chr1-4_0425_misfolding → PAS_chr1-4_0425_subunit  (mitochondrion)

4900. PAS_chr1-4_0426_degradation_misfolding_c
   PAS_chr1-4_0426_misfolding → PAS_chr1-4_0426_subunit  (cytoplasm)